One subsystem of SRR9205757.asm1 (Gibbons-Lab/2021_microbiome_course_data), a genome-scale metabolic model of an organism or community that the file does not name: 5 reactions and 3 genes.
The model file names no subsystems; reactions are grouped by the subsystem or pathway that their identifiers have in BiGG, VMH, KEGG or MetaCyc, so a group may be only a fragment of its pathway.

1. Nicotinate-mononucleotide adenylyltransferase, EC 6.3.5.1
   ATP + Deamino-NAD+ + L-Glutamine + H2O → AMP + L-Glutamate + H+ + Nicotinamide adenine dinucleotide + Diphosphate  (cytosol)
   Genes: k141_185_33

2. Nicotinamide ribonucleotide phosphohydrolase, EC 3.1.3.-, 3.1.3.5
   H2O + NMN → Phosphate + N Ribosylnicotinamide  (cytosol)
   Genes: k141_86_189

3. Purine nucleoside phosphorylase, EC 2.4.2.1
   Phosphate + N Ribosylnicotinamide ⇌ H+ + Nicotinamide + Alpha-D-Ribose 1-phosphate  (cytosol)
   Genes: k141_233_74

4. Nucleotide phosphatase, EC 2.4.2.1
   H+ + Nicotinate + Alpha-D-Ribose 1-phosphate → Nicotinate D-ribonucleoside + Phosphate  (cytosol)
   Genes: k141_233_74

5. 5'-nucleotidase, EC 3.1.3.-, 3.1.3.5
   H2O + Nicotinate D-ribonucleotide → Nicotinate D-ribonucleoside + Phosphate  (cytosol)
   Genes: k141_86_189

Subsystem: NAD Metabolism